AGORA 1.03 Staphylococcus xylosus NJ: Cholesterol metabolism
Organism: Staphylococcus xylosus NJ
5 reactions and 6 genes.

reaction | equation | compartment | EC | gene rule | PMID
DMATT: Dimethylallyltranstransferase | Dimethylallyl diphosphate + Isopentenyl diphosphate → Geranyl diphosphate + Diphosphate | cytosol | 2.5.1.1 | g.31520.CDS.2234 | -
GRTT: Geranyltranstransferase | Geranyl diphosphate + Isopentenyl diphosphate → Farnesyl diphosphate + Diphosphate | cytosol | 2.5.1.10 | ((g.31520.CDS.2234)) or ((g.31520.CDS.2234)) | -
FRDPFT: farnesyl-diphosphate:farnesyl-diphosphate farnesyltransferase (4,4-diapophytoene forming) | 2 Farnesyl diphosphate → Dehydrosqualene + 2 Diphosphate | cytosol | - | g.31520.CDS.2047 or g.31520.CDS.1226 | -
FRTT: Farnesyltranstransferase | Farnesyl diphosphate + Isopentenyl diphosphate → 2-trans,6-trans,10-trans-geranylgeranyl diphosphate(3-) + Diphosphate | cytosol | 2.5.1.29 | ((g.31520.CDS.2347)) or ((g.31520.CDS.2328)) | -
FT: Farnesyltranstransferase (Trans, Trans, Cis-Geranylgeranyl Diphosphate-Generating) | Farnesyl diphosphate + Isopentenyl diphosphate → Diphosphate + trans,trans,cis-Geranylgeranyl diphosphate | cytosol | 2.5.1.- | g.31520.CDS.2077 | -

Genes: g.31520.CDS.2234, g.31520.CDS.2047, g.31520.CDS.1226, g.31520.CDS.2347, g.31520.CDS.2328, g.31520.CDS.2077